Organism: Homo sapiens
Category: Metabolic

Description
A triglyceride (TG, triacylglycerol, TAG, or triacylglyceride) is an ester derived from glycerol and three fatty acids. Triglycerides are the main constituents of body fat in humans and other animals, as well as vegetable fat. They are also present in the blood to enable the bidirectional transference of adipose fat and blood glucose from the liver, and are a major component of human skin oils. (Wikipedia) De novo biosynthesis of triglycerides is also known as the phosphatidic acid pathway, and it is mainly associated with the liver and adipose tissue. All membrane-localized enzymes are coloured dark green in the image. First, dihydroxyacetone phosphate (or glycerone phosphate) from glycolysis is used by the cytosolic enzyme glycerol-3-phosphate dehydrogenase [NAD(+)] to synthesize sn-glycerol 3-phosphate. Second, the mitochondrial outer membrane enzyme glycerol-3-phosphate acyltransferase esterifies an acyl-group to the sn-1 position of sn-glycerol 3-phosphate to form 1-acyl-sn-glycerol 3-phosphate (lysophosphatidic acid or LPA). The next three steps are localized to the endoplasmic reticulum membrane. The enzyme 1-acyl-sn-glycerol-3-phosphate acyltransferase converts LPA into phosphatidic acid (1,2-diacyl-sn-glycerol 3-phosphate) by esterifying an acyl-group to the sn-2 position of the glycerol backbone. Next, magnesium-dependent phosphatidate phosphatase catalyzes the conversion of phosphatidic acid into diacylglycerol. Last, the enzyme diacylglycerol O-acyltransferase synthesizes triacylglycerol from diacylglycerol and a fatty acyl-CoA.

Proteins
Glycerol-3-phosphate acyltransferase 1, mitochondrial (GPAM, Q9HCL2); Glycerol-3-phosphate dehydrogenase [NAD(+)], cytoplasmic (GPD1, P21695); 1-acyl-sn-glycerol-3-phosphate acyltransferase alpha (AGPAT1, Q99943); Diacylglycerol O-acyltransferase 1 (DGAT1, O75907); Phosphatidate phosphatase LPIN1 (LPIN1, Q14693)

Metabolites
Clupanodonoyl-CoA; Coenzyme A; DG(24:1(15Z)/24:0/0:0); Dihydroxyacetone phosphate; Glycerol 3-phosphate; Hydrogen Ion; LPA(24:1(15Z)/0:0); NAD; NADH; Nervonoyl-CoA; PA(24:1(15Z)/24:0); Phosphate; TG(24:1(15Z)/24:0/22:5(7Z,10Z,13Z,16Z,19Z)); Tetracosanoyl-CoA; Water

Reactions
1. NADH + Dihydroxyacetone phosphate + Hydrogen Ion => NAD + Glycerol 3-phosphate; catalysed by Glycerol-3-phosphate dehydrogenase [NAD(+)], cytoplasmic (GPD1)
2. Nervonoyl-CoA + Glycerol 3-phosphate => Coenzyme A + LPA(24:1(15Z)/0:0); catalysed by Glycerol-3-phosphate acyltransferase 1, mitochondrial (GPAM)
3. Tetracosanoyl-CoA + LPA(24:1(15Z)/0:0) => Coenzyme A + PA(24:1(15Z)/24:0); catalysed by 1-acyl-sn-glycerol-3-phosphate acyltransferase alpha (AGPAT1)
4. PA(24:1(15Z)/24:0) + Water => DG(24:1(15Z)/24:0/0:0) + Phosphate; catalysed by Phosphatidate phosphatase LPIN1 (LPIN1)
5. Clupanodonoyl-CoA + DG(24:1(15Z)/24:0/0:0) => Coenzyme A + TG(24:1(15Z)/24:0/22:5(7Z,10Z,13Z,16Z,19Z)); catalysed by Diacylglycerol O-acyltransferase 1 (DGAT1)

Linked pathways
Glycolysis via Dihydroxyacetone phosphate

References
PMID 18238778, PMID 21873652, PMID 16214399, PMID 8944226, PMID 24549054, PMID 7772607, PMID 14702039, PMID 17974005

Pathway: De Novo Triacylglycerol Biosynthesis TG(24:1(15Z)/24:0/22:5(7Z,10Z,13Z,16Z,19Z)) (SMP0023866, PW024741)